Phosphonate and phosphinate metabolism in Pseudomonas fluorescens (strain SBW25)
Subsystem of Path2Models BMID000000140434, a genome-scale metabolic model of Pseudomonas fluorescens (strain SBW25). It holds 10 reactions and 15 genes.
The model assigns no subsystems; reactions are grouped by the KEGG pathway of their KEGG reaction, so a group may be only a fragment of its pathway. Arrows are two-way because the pipeline did not curate directions.

1. Phosphonoacetate phosphonohydrolase, EC 3.11.1.2
   H2O + hydrogen phosphonatoacetate(2-) <-> H(+) + acetate + phosphate  (intracellular)
   Genes: PFLU5173

2. acetyl-CoA:demethylphosphinothricin N-acetyltransferase, EC 2.3.1.-
   H(+) + CoA + N-acetyl demethylphosphinothricin <-> acetyl-CoA(4-) + demethyl-phosphinothricin  (intracellular)
   Genes: PFLU0581

3. R04249, EC 1.1.99.-
   (2-aminoethyl)phosphonic acid zwitterion <-> 1-hydroxy-2-aminoethylphosphonic acid  (intracellular)
   Genes: PFLU5300

4. (2-Aminoethyl)phosphonate:pyruvate aminotransferase, EC 2.6.1.37
   (2-aminoethyl)phosphonic acid zwitterion + pyruvate <-> L-alanine zwitterion + phosphonoacetaldehyde  (intracellular)
   Genes: PFLU3911 or MetaCyc_GBYM_3505_MONOMER

5. 2-Phosphonoacetaldehyde phosphonohydrolase, EC 3.11.1.1
   H2O + phosphonoacetaldehyde <-> H(+) + acetaldehyde + phosphate  (intracellular)
   Genes: PFLU3912 or MetaCyc_GBYM_3506_MONOMER

6. RXN0-6732.c, EC 2.7.8.37
   H(+) + methylphosphonate + ATP <-> alpha-D-ribose 1-methylphosphonate 5-triphosphate + adenine  (intracellular)
   Genes: PFLU1781 or PFLU1782 or PFLU1783 or PFLU1786

7. RXN0-6733.c, EC 3.6.1.63
   2 H(+) + diphosphate(3-) + alpha-D-ribose 1-methylphosphonate 5-phosphate <-> alpha-D-ribose 1-methylphosphonate 5-triphosphate + H2O  (intracellular)
   Genes: PFLU1787

8. alpha-D-Ribose 1-methylphosphonate 5-phosphate <=> alpha-D-Ribose-1,2-cyclic-phosphate-5-phosphate + Methane, EC 4.7.1.1
   alpha-D-ribose 1-methylphosphonate 5-phosphate <-> kegg_C20440 + methane  (intracellular)
   Genes: PFLU1784

9. alpha-D-Ribose-1,2-cyclic-phosphate-5-phosphate + H2O <=> D-Ribose 1,5-bisphosphate, EC 3.1.4.55
   kegg_C20440 + H2O <-> alpha-D-ribose 1,5-bisphosphate  (intracellular)
   Genes: PFLU1789

10. 1-carboxyvinyl carboxyphosphonate phosphorylmutase, EC 2.7.8.23
   1-carboxylatovinyl carboxylatophosphonate(3-) <-> carboxyphosphinopyruvate  (intracellular)
   Genes: MetaCyc_GBYM_2718_MONOMER